Selenocompound metabolism in Waddlia chondrophila (strain ATCC VR-1470 / WSU 86-1044)
Subsystem of Path2Models BMID000000141945, a genome-scale metabolic model of Waddlia chondrophila (strain ATCC VR-1470 / WSU 86-1044). It holds 7 reactions and 9 genes.
The model assigns no subsystems; reactions are grouped by the KEGG pathway of their KEGG reaction, so a group may be only a fragment of its pathway. Arrows are two-way because the pipeline did not curate directions.

1. Hydrogen selenide:NADP+ oxidoreductase, EC 1.8.1.2, 1.8.1.9
   2 H(+) + 3 H2O + 3 NADP(+) + hydrogen selenide <-> 5 H(+) + selenous acid + 3 NADPH  (intracellular)
   Genes: wcw_0889 or wcw_0988

2. Selenomethionine:tRNAMet ligase (AMP-forming), EC 6.1.1.10
   diphosphate(3-) + AMP + Sem-tRNA(Met) <-> L-selenomethionine + ATP + tRNA(Met)  (intracellular)
   Genes: wcw_0709

3. 5-methyltetrahydropteroyltri-L-glutamate:L-selenohomocysteine Se-methyltransferase, EC 2.1.1.13, 2.1.1.14
   5 H(+) + L-selenomethionine + tetrahydropteroyltri-L-glutamate(4-) <-> 5 H(+) + selenohomocysteine + 5-methyltetrahydropteroyltri-L-glutamate(4-)  (intracellular)
   Genes: wcw_1737 or wcw_1738 or MetaCyc_GHGA_1737_MONOMER or MetaCyc_GHGA_1738_MONOMER

4. Selenocystathionine L-homocysteine-lyase (deaminating), EC 4.4.1.8
   2 H(+) + NH4(+) + pyruvate + selenohomocysteine <-> 2 H(+) + L-selenocystathionine + H2O  (intracellular)
   Genes: wcw_1145

5. L-selenocysteine selenide-lyase (L-alanine-forming), EC 4.4.1.16
   H(+) + L-alanine zwitterion + an oxidized electron acceptor + hydrogen selenide <-> AH2 + L-selenocysteine zwitterion  (intracellular)
   Genes: wcw_0088

6. Se-methyl-L-selenocysteine methaneselenol-lyase (deaminating; pyruvate-forming), EC 4.4.1.16
   H2O + Se-methyl-L-selenocysteine zwitterion <-> NH4(+) + pyruvate + methylselenol  (intracellular)
   Genes: wcw_0088

7. methaneselenol:NADP+ oxidoreductase, EC 1.8.1.9
   2 H2O + 2 NADP(+) + methylselenol <-> 2 H(+) + Methylselenic acid + 2 NADPH  (intracellular)
   Genes: wcw_0889 or wcw_0988